AGORA2 Acinetobacter radioresistens TG02010: Glycerophospholipid metabolism (part 1 of 2)
Organism: Acinetobacter radioresistens TG02010
190 reactions and 57 genes.

- 2-Acyl-1-(1-Alkenyl)-Sn-Glycero-3-Phosphate + H2O ⇌ 1-Alkenyl-2-acylglycerol + 2 H+ + phosphate in the cytosol. 2-Acyl-1-(1-alkenyl)-sn-glycero-3-phosphate hydrolase, encoded by WP_005027541.1.
- 1-Alkenyl-2-acylglycerol + CDPcholine ⇌ Choline plasmalogen + CMP + H+ in the cytosol. CDPcholine:1-alkenyl-2-acylglycerol cholinephosphotransferase, encoded by WP_005026027.1.
- 1-alkyl 2-acylglycerol + CDP-ethanolamine(1-) + H+ → 1-alkyl 2-acylglycerol 3-phosphoethanolamine + CMP + H2O in the cytosol. Alkyl Acylglycerol Phosphoethanolamine Transferase, encoded by mraY [WP_005018035.1] or B802_RS0100160.
- 1-alkyl-sn-glycerol 3-phosphate(1-) + Acetyl-CoA + H+ ⇌ 2-Acetyl-1-alkyl-sn-glycero-3-phosphate + CoA in the cytosol. Acetyl-CoA:1-alkyl-sn-glycero-3-phosphate 2-O-acetyltransferase, encoded by B802_RS0105125 or WP_017400829.1.
- 14-methyl-hexa-decanoyl-ACP + CoA ⇌ acyl carrier protein + fa12coa,Anteiso-C17:0 CoA Anteisoheptadecanoyl-CoA in the cytosol. 14-methyl-hexa-decanoyl-ACP[acyl-carrier-protein] transferase (EC 2.3.1.180), encoded by B802_RS0111625 or WP_005027519.1 or B802_RS0101800.
- 2-methylbutanoyl-CoA(4-) + acyl carrier protein ⇌ 2-methylbutanoyl-ACP,2-methylbutyryl-ACP + CoA in the cytosol. 2-methylbutanoyl-CoA[acyl-carrier-protein] transferase (EC 2.3.1.180), encoded by B802_RS0111625 or WP_005027519.1 or B802_RS0101800.
- 12-methyl-tetra-decanoyl-ACP + CoA ⇌ acyl carrier protein + fa4coa,Anteiso-C15:0 CoA Anteisopentadecanoyl-CoA in the cytosol. 12-methyl-tetra-decanoyl-ACP[acyl-carrier-protein] transferase (EC 2.3.1.180), encoded by B802_RS0101800 or WP_005027519.1 or B802_RS0111625.
- acyl carrier protein + isobutyryl-CoA(4-) ⇌ 2-methylpropionyl-ACP,isobutyryl-ACP + CoA in the cytosol. 2-methylpropionyl-CoA[acyl-carrier-protein] transferase (EC 2.3.1.180), encoded by B802_RS0101800 or B802_RS0111625 or WP_005027519.1.
- 14-methyl-pentadecanoyl-ACP + CoA ⇌ acyl carrier protein + fa6coa,Iso-C16:0 CoA Isohexadecanoyl-CoA in the cytosol. 14-methyl-pentadecanoyl-ACP[acyl-carrier-protein] transferase (EC 2.3.1.180), encoded by B802_RS0101800 or B802_RS0111625 or WP_005027519.1.
- 15-methyl-hexa-decanoyl-ACP + CoA ⇌ acyl carrier protein + fa11coa, Iso-C17:0 CoA Isoheptadecanoyl-CoA in the cytosol. 15-methyl-hexa-decanoyl-ACP[acyl-carrier-protein] transferase (EC 2.3.1.180), encoded by B802_RS0101800 or WP_005027519.1 or B802_RS0111625.
- 13-methyl-tetra-decanoyl-ACP + CoA ⇌ acyl carrier protein + fa3coa,Iso-C15:0 CoA Isopentadecanoyl-CoA in the cytosol. 13-methyl-tetra-decanoyl-ACP[acyl-carrier-protein] transferase (EC 2.3.1.180), encoded by B802_RS0101800 or B802_RS0111625 or WP_005027519.1.
- 12-methyl-tridecanoyl-ACP + CoA ⇌ acyl carrier protein + fa1coa,Iso-C14:0 CoA Isotetradecanoyl-CoA in the cytosol. 12-methyl-tridecanoyl-ACP[acyl-carrier-protein] transferase (EC 2.3.1.180), encoded by B802_RS0101800 or B802_RS0111625 or WP_005027519.1.
- acyl carrier protein + Isovaleryl-CoA ⇌ 3-methylbutanoyl-ACP,isovaleryl-ACP + CoA in the cytosol. 3-methylbutanoyl-CoA[acyl-carrier-protein] transferase (EC 2.3.1.180), encoded by B802_RS0101800 or WP_005027519.1 or B802_RS0111625.
- CoA + Palmitoyl-ACP (n-C16:0ACP) ⇌ acyl carrier protein + Palmitoyl-CoA (n-C16:0CoA) in the cytosol. hexadecanoyl-ACP[acyl-carrier-protein] transferase (EC 2.3.1.180), encoded by B802_RS0101800 or WP_005027519.1 or B802_RS0111625.
- CoA + Octadecanoyl-ACP (n-C18:0ACP) ⇌ acyl carrier protein + Stearoyl-CoA (n-C18:0CoA) in the cytosol. stearyl-ACP[acyl-carrier-protein] transferase (EC 2.3.1.180), encoded by WP_005027519.1 or B802_RS0111625 or B802_RS0101800.
- CoA + Myristoyl-ACP (n-C14:0ACP) ⇌ acyl carrier protein + Tetradecanoyl-CoA (n-C14:0CoA) in the cytosol. tetradecanoyl-ACP[acyl-carrier-protein] transferase (EC 2.3.1.180), encoded by B802_RS0101800 or B802_RS0111625 or WP_005027519.1.
- 1-tetradecanoyl-sn-glycerol 3-phosphate + Tetradecanoyl-CoA (n-C14:0CoA) → CoA + 1,2-ditetradecanoyl-sn-glycerol 3-phosphate in the cytosol. myristoyl-1-acylglycerol-3-phosphate O-acyltransferase (EC 2.3.1.51), encoded by B802_RS0112605 or B802_RS0108190.
- CTP + H+ + 1,2-ditetradecanoyl-sn-glycerol 3-phosphate → CDP-1,2-ditetradecanoylglycerol + Diphosphate in the cytosol. CDP-diacylglycerol synthetase (n-C14:0) (EC 2.7.7.41), encoded by B802_RS0109645 or WP_005025673.1.
- CDP-1,2-ditetradecanoylglycerol + Glycerol 3-phosphate → CMP + H+ + Phosphatidylglycerophosphate (ditetradecanoyl, n-C14:0) in the cytosol. Phosphatidylglycerol synthase (n-C14:0) (EC 2.7.8.5), encoded by pgsA [WP_005017019.1] or B802_RS0102465.
- H2O + Phosphatidylglycerophosphate (ditetradecanoyl, n-C14:0) → Phosphatidylglycerol (ditetradecanoyl, n-C14:0) + phosphate in the cytosol. phosphatidylglycerol phosphate phosphatase (n-C14:0) (EC 3.1.3.27), encoded by WP_005404828.1 or B802_RS0111290.
- 2 Phosphatidylglycerol (ditetradecanoyl, n-C14:0) ⇌ cardiolipin (tetratetradecanoyl, n-C14:0) + Glycerol in the cytosol. myristoyl-cardiolipin synthase (EC 2.7.8.-), encoded by B802_RS0110965 or B802_RS0112610.
- 2 Phosphatidylglycerol (dihexadecanoyl, n-C16:0) ⇌ cardiolipin (tetrahexadecanoyl, n-C16:0) + Glycerol in the cytosol. palmitoyl-cardiolipin synthase (EC 2.7.8.-), encoded by B802_RS0112610 or B802_RS0110965.
- 2 Phosphatidylglycerol (dioctadecanoyl, n-C18:0) ⇌ cardiolipin (tetraoctadecanoyl, n-C18:0) + Glycerol in the cytosol. stearoyl-cardiolipin synthase (EC 2.7.8.-), encoded by B802_RS0112610 or B802_RS0110965.
- 2 Phosphatidylglycerol (12-methyl-tetradecanoyl, anteiso-C15) ⇌ cardiolipin (12-methyl-tetradecanoyl, anteiso-C15) + Glycerol in the cytosol. anteisopentadecanoyl-cardiolipin synthase (EC 2.7.8.-), encoded by B802_RS0110965 or B802_RS0112610.
- 2 Phosphatidylglycerol (14-methyl-hexadecanoyl, anteiso-C17) ⇌ cardiolipin (14-methyl-hexadecanoyl, anteiso-C17) + Glycerol in the cytosol. anteisoheptadecanoyl-cardiolipin synthase (EC 2.7.8.-), encoded by B802_RS0112610 or B802_RS0110965.
- 2 Phosphatidylglycerol (12-methyltridecanoyl, iso-C14) ⇌ cardiolipin (12-methyl-tridecanoyl, iso-C14) + Glycerol in the cytosol. isotetradecanoyl-cardiolipin synthase (EC 2.7.8.-), encoded by B802_RS0110965 or B802_RS0112610.
- 2 Phosphatidylglycerol (13-methyltetradecanoyl, iso-C15) ⇌ cardiolipin (13-methyl-tetradecanoyl, iso-C15) + Glycerol in the cytosol. isopentadecanoyl-cardiolipin synthase (EC 2.7.8.-), encoded by B802_RS0112610 or B802_RS0110965.
- 2 Phosphatidylglycerol (14-methylpentadecanoyl, iso-C16) ⇌ cardiolipin (14-methyl-pentadecanoyl, iso-C16) + Glycerol in the cytosol. isohexadecanoyl-cardiolipin synthase (EC 2.7.8.-), encoded by B802_RS0110965 or B802_RS0112610.
- 2 Phosphatidylglycerol (15-methyl-hexadecanoyl, iso-C17) ⇌ cardiolipin (15-methyl-hexadecanoyl, iso-C17) + Glycerol in the cytosol. isoheptadecanoyl-cardiolipin synthase (EC 2.7.8.-), encoded by B802_RS0112610 or B802_RS0110965.
- ATP + Glycerol → ADP + Glycerol 3-phosphate + H+ in the cytosol. Glycerol Kinase (EC 2.7.1.30), encoded by B802_RS0104405 or WP_005018953.1.
- Dodecanoyl-ACP (n-C12:0ACP) + Glycerol 3-phosphate → 1-acyl-sn-glycerol 3-phosphate(2-) + acyl carrier protein in the cytosol. glycerol-3-phosphate acyltransferase (C12:0) (EC 2.3.1.15), encoded by B802_RS0106105.
- 1-acyl-sn-glycerol 3-phosphate(2-) + Dodecanoyl-ACP (n-C12:0ACP) → acyl carrier protein + 1,2-didodecanoyl-sn-glycerol 3-phosphate in the cytosol. 1-tetradecanoyl-sn-glycerol 3-phosphate O-acyltransferase (n-C12:0) (EC 2.3.1.51), encoded by B802_RS0108190 or B802_RS0112605.
- CTP + H+ + 1,2-didodecanoyl-sn-glycerol 3-phosphate → CDP-1,2-didodecanoylglycerol + Diphosphate in the cytosol. CDP-diacylglycerol synthetase (n-C12:0) (EC 2.7.7.41), encoded by B802_RS0109645 or WP_005025673.1.
- CDP-1,2-didodecanoylglycerol + Glycerol 3-phosphate → CMP + H+ + Phosphatidylglycerophosphate (didodecanoyl, n-C12:0) in the cytosol. Phosphatidylglycerol synthase (n-C12:0) (EC 2.7.8.5), encoded by pgsA [WP_005017019.1] or B802_RS0102465.
- H2O + Phosphatidylglycerophosphate (didodecanoyl, n-C12:0) → Phosphatidylglycerol (didodecanoyl, n-C12:0) + phosphate in the cytosol. phosphatidylglycerol phosphate phosphatase (n-C14:0) (EC 3.1.3.27), encoded by WP_005404828.1 or B802_RS0111290.
- CDP-1,2-didodecanoylglycerol + L-serine → CMP + H+ + phosphatidylserine (didodecanoyl, n-C12:0) in the cytosol. Phosphatidylserine syntase (n-C12:0) (EC 2.7.8.8), encoded by B802_RS0106460 or pssA [WP_005024502.1].
- H+ + phosphatidylserine (didodecanoyl, n-C12:0) → CO2 + phosphatidylethanolamine (didodecanoyl, n-C12:0) in the cytosol. Phosphatidylserine decarboxylase (n-C12:0) (EC 4.1.1.65), encoded by WP_005023992.1 or B802_RS0100790.
- 1-acyl-sn-glycerol 3-phosphate(2-) + H2O → laurate + Glycerol 3-phosphate + H+ in the cytosol. Lysophospholipase L1 (2-acylglycerophosphotidate, n-C12:0) (EC 3.1.1.5), encoded by B802_RS0106920 or B802_RS0101250 or WP_017400603.1 or B802_RS0101385.
- Glycerol 3-phosphate + Myristoyl-ACP (n-C14:0ACP) → 1-tetradecanoyl-sn-glycerol 3-phosphate + acyl carrier protein in the cytosol. glycerol-3-phosphate acyltransferase (C14:0) (EC 2.3.1.15), encoded by B802_RS0106105.
- 1-tetradecanoyl-sn-glycerol 3-phosphate + Myristoyl-ACP (n-C14:0ACP) → acyl carrier protein + 1,2-ditetradecanoyl-sn-glycerol 3-phosphate in the cytosol. 1-tetradecanoyl-sn-glycerol 3-phosphate O-acyltransferase (n-C14:0) (EC 2.3.1.51), encoded by B802_RS0108190 or B802_RS0112605.
- 1-tetradecanoyl-sn-glycerol 3-phosphate + H2O → Glycerol 3-phosphate + H+ + tetradecanoate (n-C14:0) in the cytosol. Lysophospholipase L1 (2-acylglycerophosphotidate, n-C14:0) (EC 3.1.1.5), encoded by WP_017400603.1 or B802_RS0101385 or B802_RS0101250 or B802_RS0106920.
- Glycerol 3-phosphate + cis-tetradec-7-enoyl-[acyl-carrier protein] (n-C14:1) → 1-tetradec-7-enoyl-sn-glycerol 3-phosphate + acyl carrier protein in the cytosol. glycerol-3-phosphate acyltransferase (C14:1) (EC 2.3.1.15), encoded by B802_RS0106105.
- 1-tetradec-7-enoyl-sn-glycerol 3-phosphate + cis-tetradec-7-enoyl-[acyl-carrier protein] (n-C14:1) → acyl carrier protein + 1,2-ditetradec-7-enoyl-sn-glycerol 3-phosphate in the cytosol. 1-tetradec-7-enoyl-sn-glycerol 3-phosphate O-acyltransferase (n-C14:1) (EC 2.3.1.51), encoded by B802_RS0112605 or B802_RS0108190.
- CTP + H+ + 1,2-ditetradec-7-enoyl-sn-glycerol 3-phosphate → CDP-1,2-ditetradec-7-enoylglycerol + Diphosphate in the cytosol. CDP-diacylglycerol synthetase (n-C14:1) (EC 2.7.7.41), encoded by WP_005025673.1 or B802_RS0109645.
- CDP-1,2-ditetradec-7-enoylglycerol + Glycerol 3-phosphate → CMP + H+ + Phosphatidylglycerophosphate (ditetradec-7-enoyl, n-C14:1) in the cytosol. Phosphatidylglycerol synthase (n-C14:1) (EC 2.7.8.5), encoded by B802_RS0102465 or pgsA [WP_005017019.1].
- H2O + Phosphatidylglycerophosphate (ditetradec-7-enoyl, n-C14:1) → Phosphatidylglycerol (ditetradec-7-enoyl, n-C14:1) + phosphate in the cytosol. phosphatidylglycerol phosphate phosphatase (n-C14:1) (EC 3.1.3.27), encoded by B802_RS0111290 or WP_005404828.1.
- CDP-1,2-ditetradec-7-enoylglycerol + L-serine → CMP + H+ + phosphatidylserine (ditetradec-7-enoyl, n-C14:1) in the cytosol. Phosphatidylserine syntase (n-C14:1) (EC 2.7.8.8), encoded by pssA [WP_005024502.1] or B802_RS0106460.
- H+ + phosphatidylserine (ditetradec-7-enoyl, n-C14:1) → CO2 + phosphatidylethanolamine (ditetradec-7-enoyl, n-C14:1) in the cytosol. Phosphatidylserine decarboxylase (n-C14:1) (EC 4.1.1.65), encoded by B802_RS0100790 or WP_005023992.1.
- 1-tetradec-7-enoyl-sn-glycerol 3-phosphate + H2O → Glycerol 3-phosphate + H+ + tetradecenoate (n-C14:1) in the cytosol. Lysophospholipase L1 (2-acylglycerophosphotidate, n-C14:1) (EC 3.1.1.5), encoded by B802_RS0101385 or WP_017400603.1 or B802_RS0106920 or B802_RS0101250.
- Glycerol 3-phosphate + Palmitoyl-ACP (n-C16:0ACP) → 1-hexadecanoyl-sn-glycerol 3-phosphate + acyl carrier protein in the cytosol. glycerol-3-phosphate acyltransferase (C16:0) (EC 2.3.1.15), encoded by B802_RS0106105.
- 1-hexadecanoyl-sn-glycerol 3-phosphate + Palmitoyl-CoA (n-C16:0CoA) → CoA + 1,2-dihexadecanoyl-sn-glycerol 3-phosphate in the cytosol. palmitoyl-1-acylglycerol-3-phosphate O-acyltransferase (EC 2.3.1.51), encoded by B802_RS0108190 or B802_RS0112605.
- CTP + H+ + 1,2-dihexadecanoyl-sn-glycerol 3-phosphate → CDP-1,2-dihexadecanoylglycerol + Diphosphate in the cytosol. CDP-diacylglycerol synthetase (n-C16:0) (EC 2.7.7.41), encoded by WP_005025673.1 or B802_RS0109645.
- CDP-1,2-dihexadecanoylglycerol + Glycerol 3-phosphate → CMP + H+ + Phosphatidylglycerophosphate (dihexadecanoyl, n-C16:0) in the cytosol. Phosphatidylglycerol synthase (n-C16:0) (EC 2.7.8.5), encoded by B802_RS0102465 or pgsA [WP_005017019.1].
- H2O + Phosphatidylglycerophosphate (dihexadecanoyl, n-C16:0) → Phosphatidylglycerol (dihexadecanoyl, n-C16:0) + phosphate in the cytosol. phosphatidylglycerol phosphate phosphatase (n-C16:0) (EC 3.1.3.27), encoded by WP_005404828.1 or B802_RS0111290.
- CDP-1,2-dihexadecanoylglycerol + L-serine → CMP + H+ + phosphatidylserine (dihexadecanoyl, n-C16:0) in the cytosol. Phosphatidylserine syntase (n-C16:0) (EC 2.7.8.8), encoded by B802_RS0106460 or pssA [WP_005024502.1].
- H+ + phosphatidylserine (dihexadecanoyl, n-C16:0) → CO2 + phosphatidylethanolamine (dihexadecanoyl, n-C16:0) in the cytosol. Phosphatidylserine decarboxylase (n-C16:0) (EC 4.1.1.65), encoded by B802_RS0100790 or WP_005023992.1.
- 1-hexadecanoyl-sn-glycerol 3-phosphate + Palmitoyl-ACP (n-C16:0ACP) → acyl carrier protein + 1,2-dihexadecanoyl-sn-glycerol 3-phosphate in the cytosol. 1-hexadecanoyl-sn-glycerol 3-phosphate O-acyltransferase (n-C16:0) (EC 2.3.1.51), encoded by B802_RS0108190 or B802_RS0112605.
- 1-hexadecanoyl-sn-glycerol 3-phosphate + H2O → Glycerol 3-phosphate + H+ + Hexadecanoate (n-C16:0) in the cytosol. Lysophospholipase L1 (2-acylglycerophosphotidate, n-C16:0) (EC 3.1.1.5), encoded by WP_017400603.1 or B802_RS0101385 or B802_RS0106920 or B802_RS0101250.
- Glycerol 3-phosphate + cis-hexadec-9-enoyl-[acyl-carrier protein] (n-C16:1) → 1-hexadec-9-enoyl-sn-glycerol 3-phosphate + acyl carrier protein in the cytosol. glycerol-3-phosphate acyltransferase (C16:1) (EC 2.3.1.15), encoded by B802_RS0106105.
- 1-hexadec-9-enoyl-sn-glycerol 3-phosphate + cis-hexadec-9-enoyl-[acyl-carrier protein] (n-C16:1) → acyl carrier protein + 1,2-dihexadec-9-enoyl-sn-glycerol 3-phosphate in the cytosol. 1-hexadec-7-enoyl-sn-glycerol 3-phosphate O-acyltransferase (n-C16:1) (EC 2.3.1.51), encoded by B802_RS0112605 or B802_RS0108190.
- CTP + H+ + 1,2-dihexadec-9-enoyl-sn-glycerol 3-phosphate → CDP-1,2-dihexadec-9-enoylglycerol + Diphosphate in the cytosol. CDP-diacylglycerol synthetase (n-C16:1) (EC 2.7.7.41), encoded by B802_RS0109645 or WP_005025673.1.
- CDP-1,2-dihexadec-9-enoylglycerol + Glycerol 3-phosphate → CMP + H+ + Phosphatidylglycerophosphate (dihexadec-9-enoyl, n-C16:1) in the cytosol. Phosphatidylglycerol synthase (n-C16:1) (EC 2.7.8.5), encoded by pgsA [WP_005017019.1] or B802_RS0102465.
- H2O + Phosphatidylglycerophosphate (dihexadec-9-enoyl, n-C16:1) → Phosphatidylglycerol (dihexadec-9-enoyl, n-C16:1) + phosphate in the cytosol. phosphatidylglycerol phosphate phosphatase (n-C16:1) (EC 3.1.3.27), encoded by WP_005404828.1 or B802_RS0111290.
- CDP-1,2-dihexadec-9-enoylglycerol + L-serine → CMP + H+ + phosphatidylserine (dihexadec-9-enoyl, n-C16:1) in the cytosol. Phosphatidylserine syntase (n-C16:1) (EC 2.7.8.8), encoded by B802_RS0106460 or pssA [WP_005024502.1].
- H+ + phosphatidylserine (dihexadec-9-enoyl, n-C16:1) → CO2 + phosphatidylethanolamine (dihexadec-9enoyl, n-C16:1) in the cytosol. Phosphatidylserine decarboxylase (n-C16:1) (EC 4.1.1.65), encoded by WP_005023992.1 or B802_RS0100790.
- 1-hexadec-9-enoyl-sn-glycerol 3-phosphate + H2O → Glycerol 3-phosphate + H+ + Hexadecenoate (n-C16:1) in the cytosol. Lysophospholipase L1 (2-acylglycerophosphotidate, n-C16:1) (EC 3.1.1.5), encoded by B802_RS0101250 or B802_RS0106920 or WP_017400603.1 or B802_RS0101385.
- Glycerol 3-phosphate + Octadecanoyl-ACP (n-C18:0ACP) → 1-octadecanoyl-sn-glycerol 3-phosphate + acyl carrier protein in the cytosol. glycerol-3-phosphate acyltransferase (C18:0) (EC 2.3.1.15), encoded by B802_RS0106105.
- 1-octadecanoyl-sn-glycerol 3-phosphate + Stearoyl-CoA (n-C18:0CoA) → CoA + 1,2-dioctadecanoyl-sn-glycerol 3-phosphate in the cytosol. stearoyl-1-acylglycerol-3-phosphate O-acyltransferase (EC 2.3.1.51), encoded by B802_RS0112605 or B802_RS0108190.
- CTP + H+ + 1,2-dioctadecanoyl-sn-glycerol 3-phosphate → CDP-1,2-dioctadecanoylglycerol + Diphosphate in the cytosol. CDP-diacylglycerol synthetase (n-C18:0) (EC 2.7.7.41), encoded by B802_RS0109645 or WP_005025673.1.
- CDP-1,2-dioctadecanoylglycerol + Glycerol 3-phosphate → CMP + H+ + Phosphatidylglycerophosphate (dioctadecanoyl, n-C18:0) in the cytosol. Phosphatidylglycerol synthase (n-C18:0) (EC 2.7.8.5), encoded by B802_RS0102465 or pgsA [WP_005017019.1].
- H2O + Phosphatidylglycerophosphate (dioctadecanoyl, n-C18:0) → Phosphatidylglycerol (dioctadecanoyl, n-C18:0) + phosphate in the cytosol. phosphatidylglycerol phosphate phosphatase (n-C18:0) (EC 3.1.3.27), encoded by B802_RS0111290 or WP_005404828.1.
- CDP-1,2-dioctadecanoylglycerol + L-serine → CMP + H+ + phosphatidylserine (dioctadecanoyl, n-C18:0) in the cytosol. Phosphatidylserine syntase (n-C18:0) (EC 2.7.8.8), encoded by B802_RS0106460 or pssA [WP_005024502.1].
- H+ + phosphatidylserine (dioctadecanoyl, n-C18:0) → CO2 + phosphatidylethanolamine (dioctadecanoyl, n-C18:0) in the cytosol. Phosphatidylserine decarboxylase (n-C18:0) (EC 4.1.1.65), encoded by WP_005023992.1 or B802_RS0100790.
- 1-octadecanoyl-sn-glycerol 3-phosphate + Octadecanoyl-ACP (n-C18:0ACP) → acyl carrier protein + 1,2-dioctadecanoyl-sn-glycerol 3-phosphate in the cytosol. 1-octadecanoyl-sn-glycerol 3-phosphate O-acyltransferase (n-C18:0) (EC 2.3.1.51), encoded by B802_RS0112605 or B802_RS0108190.
- 1-octadecanoyl-sn-glycerol 3-phosphate + H2O → Glycerol 3-phosphate + H+ + octadecanoate (n-C18:0) in the cytosol. Lysophospholipase L1 (2-acylglycerophosphotidate, n-C18:0) (EC 3.1.1.5), encoded by B802_RS0106920 or B802_RS0101250 or B802_RS0101385 or WP_017400603.1.
- Glycerol 3-phosphate + cis-octadec-11-enoyl-[acyl-carrier protein] (n-C18:1) → 1-octadec-11-enoyl-sn-glycerol 3-phosphate + acyl carrier protein in the cytosol. glycerol-3-phosphate acyltransferase (C18:1) (EC 2.3.1.15), encoded by B802_RS0106105.
- 1-octadec-11-enoyl-sn-glycerol 3-phosphate + cis-octadec-11-enoyl-[acyl-carrier protein] (n-C18:1) → acyl carrier protein + 1,2-dioctadec-11-enoyl-sn-glycerol 3-phosphate in the cytosol. 1-octadec-7-enoyl-sn-glycerol 3-phosphate O-acyltransferase (n-C18:1) (EC 2.3.1.51), encoded by B802_RS0112605 or B802_RS0108190.
- CTP + H+ + 1,2-dioctadec-11-enoyl-sn-glycerol 3-phosphate → CDP-1,2-dioctadec-11-enoylglycerol + Diphosphate in the cytosol. CDP-diacylglycerol synthetase (n-C18:1) (EC 2.7.7.41), encoded by B802_RS0109645 or WP_005025673.1.
- CDP-1,2-dioctadec-11-enoylglycerol + Glycerol 3-phosphate → CMP + H+ + Phosphatidylglycerophosphate (dioctadec-11-enoyl, n-C18:1) in the cytosol. Phosphatidylglycerol synthase (n-C18:1) (EC 2.7.8.5), encoded by pgsA [WP_005017019.1] or B802_RS0102465.
- H2O + Phosphatidylglycerophosphate (dioctadec-11-enoyl, n-C18:1) → Phosphatidylglycerol (dioctadec-11-enoyl, n-C18:1) + phosphate in the cytosol. phosphatidylglycerol phosphate phosphatase (n-C18:1) (EC 3.1.3.27), encoded by B802_RS0111290 or WP_005404828.1.
- CDP-1,2-dioctadec-11-enoylglycerol + L-serine → CMP + H+ + phosphatidylserine (dioctadec-11-enoyl, n-C18:1) in the cytosol. Phosphatidylserine syntase (n-C18:1) (EC 2.7.8.8), encoded by B802_RS0106460 or pssA [WP_005024502.1].
- H+ + phosphatidylserine (dioctadec-11-enoyl, n-C18:1) → CO2 + phosphatidylethanolamine (dioctadec-11-enoyl, n-C18:1) in the cytosol. Phosphatidylserine decarboxylase (n-C18:1) (EC 4.1.1.65), encoded by B802_RS0100790 or WP_005023992.1.
- 1-octadec-11-enoyl-sn-glycerol 3-phosphate + H2O → Glycerol 3-phosphate + H+ + octadecenoate (n-C18:1) in the cytosol. Lysophospholipase L1 (2-acylglycerophosphotidate, n-C18:1) (EC 3.1.1.5), encoded by WP_017400603.1 or B802_RS0101385 or B802_RS0101250 or B802_RS0106920.
- fa4coa,Anteiso-C15:0 CoA Anteisopentadecanoyl-CoA + Glycerol 3-phosphate + H+ → 1-anteisopentadecanoyl-sn-glycerol 3-phosphate (12-methyl-tetradecanoyl, anteiso-C15) + CoA in the cytosol. anteisopentadecanoyl-glycerol-3-phosphate O-acyltransferase (EC 2.3.1.15), encoded by B802_RS0106105.
- 1-anteisopentadecanoyl-sn-glycerol 3-phosphate (12-methyl-tetradecanoyl, anteiso-C15) + fa4coa,Anteiso-C15:0 CoA Anteisopentadecanoyl-CoA → CoA + H+ + 1,2-dianteisopentadecanoyl-sn-glycerol 3-phosphate (12-methyl-tetradecanoyl, anteiso-C15) in the cytosol. anteisopentadecanoyl-1-acylglycerol-3-phosphate O-acyltransferase (EC 2.3.1.51), encoded by B802_RS0108190 or B802_RS0112605.
- CTP + H+ + 1,2-dianteisopentadecanoyl-sn-glycerol 3-phosphate (12-methyl-tetradecanoyl, anteiso-C15) → CDP-1,2-dianteisopentadecanoylglycerol (12-methyl-tetradecanoyl, anteiso-C15) + Diphosphate in the cytosol. anteisopentadecanoyl-phosphatidate cytidylyltransferase (EC 2.7.7.41), encoded by WP_005025673.1 or B802_RS0109645.
- CDP-1,2-dianteisopentadecanoylglycerol (12-methyl-tetradecanoyl, anteiso-C15) + Glycerol 3-phosphate → CMP + H+ + Phosphatidylglycerophosphate (12-methyl-tetradecanoyl, anteiso-C15) in the cytosol. anteisopentadecanoyl-CDPdiacylglycerolsn-glycerol-3-phosphate 3-phosphatidyltransferase (EC 2.7.8.5), encoded by B802_RS0102465 or pgsA [WP_005017019.1].
- H2O + Phosphatidylglycerophosphate (12-methyl-tetradecanoyl, anteiso-C15) → Phosphatidylglycerol (12-methyl-tetradecanoyl, anteiso-C15) + phosphate in the cytosol. anteisopentadecanoyl-Phosphatidylglycerophosphate phosphohydrolase (EC 3.1.3.27), encoded by WP_005404828.1 or B802_RS0111290.
- CDP-1,2-dianteisopentadecanoylglycerol (12-methyl-tetradecanoyl, anteiso-C15) + L-serine → CMP + H+ + Phosphatidylserine (12-methyl-tetradecanoyl, anteiso-C15) in the cytosol. anteisopentadecanoyl-CDPdiacylglycerol-serine O-phosphatidyltransferase (EC 2.7.8.8), encoded by pssA [WP_005024502.1] or B802_RS0106460.
- H+ + Phosphatidylserine (12-methyl-tetradecanoyl, anteiso-C15) → CO2 + Phosphatidylethanolamine (12-methyl-tetradecanoyl, anteiso-C15) in the cytosol. anteisopentadecanoyl-phosphatidylserine decarboxylase (EC 4.1.1.65), encoded by B802_RS0100790 or WP_005023992.1.
- fa12coa,Anteiso-C17:0 CoA Anteisoheptadecanoyl-CoA + Glycerol 3-phosphate → 1-anteisoheptadecanoyl-sn-glycerol 3-phosphate (14-methyl-hexadecanoyl, anteiso-C17) + CoA in the cytosol. anteisoheptadecanoyl-glycerol-3-phosphate O-acyltransferase (EC 2.3.1.15), encoded by B802_RS0106105.
- 1-anteisoheptadecanoyl-sn-glycerol 3-phosphate (14-methyl-hexadecanoyl, anteiso-C17) + fa12coa,Anteiso-C17:0 CoA Anteisoheptadecanoyl-CoA → CoA + 1,2-dianteisoheptadecanoyl-sn-glycerol 3-phosphate (14-methyl-hexadecanoyl, anteiso-C17) in the cytosol. anteisoheptadecanoyl-1-acylglycerol-3-phosphate O-acyltransferase (EC 2.3.1.51), encoded by B802_RS0108190 or B802_RS0112605.
- CTP + H+ + 1,2-dianteisoheptadecanoyl-sn-glycerol 3-phosphate (14-methyl-hexadecanoyl, anteiso-C17) → CDP-1,2-dianteisoheptadecanoylglycerol (14-methyl-hexadecanoyl, anteiso-C17) + Diphosphate in the cytosol. anteisoheptadecanoyl-phosphatidate cytidylyltransferase (EC 2.7.7.41), encoded by WP_005025673.1 or B802_RS0109645.
- CDP-1,2-dianteisoheptadecanoylglycerol (14-methyl-hexadecanoyl, anteiso-C17) + Glycerol 3-phosphate → CMP + H+ + Phosphatidylglycerophosphate (14-methyl-hexadecanoyl, anteiso-C17) in the cytosol. anteisoheptadecanoyl-CDPdiacylglycerolsn-glycerol-3-phosphate 3-phosphatidyltransferase (EC 2.7.8.5), encoded by B802_RS0102465 or pgsA [WP_005017019.1].
- H2O + Phosphatidylglycerophosphate (14-methyl-hexadecanoyl, anteiso-C17) → Phosphatidylglycerol (14-methyl-hexadecanoyl, anteiso-C17) + phosphate in the cytosol. anteisoheptadecanoyl-Phosphatidylglycerophosphate phosphohydrolase (EC 3.1.3.27), encoded by B802_RS0111290 or WP_005404828.1.
- CDP-1,2-dianteisoheptadecanoylglycerol (14-methyl-hexadecanoyl, anteiso-C17) + L-serine → CMP + H+ + Phosphatidylserine (14-methyl-hexadecanoyl, anteiso-C17) in the cytosol. anteisoheptadecanoyl-CDPdiacylglycerol-serine O-phosphatidyltransferase (EC 2.7.8.8), encoded by B802_RS0106460 or pssA [WP_005024502.1].
- H+ + Phosphatidylserine (14-methyl-hexadecanoyl, anteiso-C17) → CO2 + Phosphatidylethanolamine (14-methyl-hexadecanoyl, anteiso-C17) in the cytosol. anteisoheptadecanoyl-phosphatidylserine decarboxylase (EC 4.1.1.65), encoded by B802_RS0100790 or WP_005023992.1.
- Glycerol 3-phosphate + H+ + fa1coa,Iso-C14:0 CoA Isotetradecanoyl-CoA → 1-isotetradecanoyl-sn-glycerol 3-phosphate (12-methyl-tridecanoyl, iso-C14) + CoA in the cytosol. isotetradecanoyl-glycerol-3-phosphate O-acyltransferase (EC 2.3.1.15), encoded by B802_RS0106105.